A KEGG organism pathway
Organism: Microbacterium sp. BH-3-3-3 (Prokaryotes > Bacteria > Actinomycetota > Microbacterium)
Genes are placed on KEGG's reference pathway by orthology. The organism may not use every step.

## Genes
- BJP65_08915: peptidylprolyl isomerase [K03767; EC 5.2.1.8]
- BJP65_08620: hypothetical protein [K14205; EC 2.3.2.3]

The pathway described above: Cationic antimicrobial peptide (CAMP) resistance - Microbacterium sp. BH-3-3-3
KEGG pathway mih01503
Class: Human Diseases > Drug resistance: antimicrobial
